Reactions with no subsystem in Neisseria sicca 4320
Subsystem of AGORA2 Neisseria sicca 4320, a genome-scale metabolic model of Neisseria sicca 4320, version 2.01. It holds 1 reaction.

1. bio1
   0.0030965 10-Formyltetrahydrofolate + 0.0030965 2-Demethylmenaquinone 8 + 0.0030965 5-Methyltetrahydrofolate + 0.0030965 acyl carrier protein + 0.025011 Peptidoglycan polymer (n subunits) + 0.0030965 Adenosylcobalamin + 0.42793 L-alanine + 0.0030965 S-Adenosyl-L-methionine + 0.2467 L-arginine + 0.20083 L-asparagine + 0.20083 L-aspartate + 40.1102 ATP + 0.0030965 calcium(2+) + 0.0030965 Chloride + 0.010648 cardiolipin (tetraoctadecanoyl, n-C18:0) + 0.010648 cardiolipin (14-methyl-hexadecanoyl, anteiso-C17) + 0.010648 cardiolipin (15-methyl-hexadecanoyl, iso-C17) + 0.0030965 CoA + 0.0030965 Co2+ + 0.025011 core oligosaccharide lipid A + 0.084104 CTP + 0.0030965 Cu2+ + 0.076147 L-cysteine + 0.015764 dATP + 0.016277 dCTP + 0.016277 dGTP + DNA replication + 0.02504 dTDP-L-rhamnose + 0.015764 dTTP + 0.0030965 FAD + 0.0030965 Fe2+ + 0.0030965 Fe3+ + 0.21909 L-glutamine + 0.21909 L-glutamate + 0.50987 Glycine + 0.0030965 Reduced glutathione + 0.13541 GTP + 35.5403 H2O + 0.079264 L-histidine + 0.2418 L-isoleucine + 0.0030965 potassium + 0.02504 KDO(2)-lipid IV(A) with laurate + 0.37539 L-leucine + 0.28544 L-lysine + 0.1278 L-methionine + 0.0030965 magnesium + 0.0030965 Mn2+ + 0.0030965 Menaquinone 8 + 0.0030965 NAD+ + 0.0030965 NADP+ + 0.010648 phosphatidylethanolamine (dioctadecanoyl, n-C18:0) + 0.010648 Phosphatidylethanolamine (14-methyl-hexadecanoyl, anteiso-C17) + 0.010648 Phosphatidylethanolamine (15-methyl-hexadecanoyl, iso-C17) + 0.010648 Phosphatidylglycerol (dioctadecanoyl, n-C18:0) + 0.010648 Phosphatidylglycerol (14-methyl-hexadecanoyl, anteiso-C17) + 0.010648 Phosphatidylglycerol (15-methyl-hexadecanoyl, iso-C17) + 0.15452 L-phenylalanine + 0.0030965 Protoheme + 0.18435 L-proline + Protein biosynthesis + 0.0030965 Putrescine + 0.0030965 Pyridoxal 5-phosphate + 0.0030965 Ubiquinone-8 + 0.0030965 Riboflavin + RNA transcription + 0.17946 L-serine + 0.0030965 Siroheme + 0.0030965 sulfate + 0.0030965 Spermidine + 0.0030965 5,6,7,8-Tetrahydrofolate + 0.0030965 Thiamine diphosphate + 0.21107 L-threonine + 0.047202 L-tryptophan + 0.12068 L-tyrosine + 0.025011 Undecaprenyl diphosphate + 0.090832 UTP + 0.35223 L-valine + 0.0030965 Zinc => 0.025011 Peptidoglycan polymer (n-1 subunits) + 40 ADP + 0.0030965 apoprotein + Produced biomass + 0.0030965 Cobinamide + 0.0030965 5,6-Dimethylbenzimidazole + 40 H+ + 39.9969 phosphate + 0.4846 Diphosphate  (cytoplasm)